One subsystem of blankName (QuantitativeBiology/ai-hackathon-humangem), a genome-scale metabolic model of Homo sapiens: 1658 reactions (part 2 of 2).

Boundary reactions, extracellular, leaves the system: Alanyl-Asparaginyl-Leucine; Alanyl-Glycyl-Lysine; Alanyl-Histidyl-Alanine; Alanyl-Lysine-Threonine; Arginyl-Alanyl-Alanine; Arginyl-Alanine-Phenylalanine; Arginyl-Alanyl-Threonine; Arginyl-Arginine; Arginyl-Arginyl-Lysine; Arginyl-Arginyl-Metheonine; Arginyl-Cystinyl-Glycine; Arginyl-Cystinyl-Serine; Arginyl-Glutamyl-Glutamate; Arginyl-Glutamyl-Proline; Arginyl-Glycyl-Glycine; Arginyl-Histidyl-Threonine; Arginyl-Leucyl-Phenylalanine; Arginyl-Lysyl-Aspartate; Arginyl-Phenylalanine-Arginine; Arginyl-Prolyl-Methionine; Arginyl-Prolyl-Threonine; Arginyl-Seryl-Serine; Arginyl-Tyrosyl-Valine; Arginyl-Valyl-Cysteine; Arginyl-Valyl-Tryptophan; Asparaginyl-Asparaginyl-Arginine; Asparaginyl-Cysteinyl-Cysteine; Asparaginyl-Methionyl-Proline; Asparaginyl-Phenylalanyl-Aspartate; Asparaginyl-Phenylalanyl-Cysteine; Asparaginyl-Tyrosyl-Glycine; Asparaginyl-Tyrosyl-Phenylalanine; Asparaginyl-Tyrosyl-Threonine; Asparaginyl-Alanyl-Arginine; Aspartyl-Asparaginyl-Glutamate; Aspartyl-Glutamate; Aspartyl-Glutamyl-Proline; Aspartyl-Glutamyl-Tryptophan; Aspartyl-Histidyl-Cysteine; Aspartyl-Histidyl-Proline; Aspartyl-Lysyl-Glutamate; Aspartyl-Lysyl-Histidine; Aspartyl-Methionyl-Aspartate; Aspartyl-Prolyl-Lysine; Aspartyl-Valyl-Asparagine; Cystyl-Asparaginyl-Methionine; Cystyl-Aspartyl-Phenylalanine; Cystyl-Cysteine; Cystyl-Glutaminyl-Methionine; Cystyl-Glutamyl-Histidine; Cystyl-Glutamyl-Tryptophan; Cystyl-Leucyl-Threonine; Cystyl-Seryl-Methionine; Cystyl-Tyrosyl-Asparagine; Glutaminyl-Asparaginyl-Glutamine; Glutaminyl-Histidyl-Histidine; Glutaminyl-Histidyl-Lysine; Glutaminyl-Lysyl-Lysine; Glutaminyl-Lysyl-Tryptophan; Glutaminyl-Prolyl-Glutamate; Glutaminyl-Tryptophanyl-Glutamate; Glutaminyl-Tyrosyl-Leucine; Glutaminyl-Arginyl-Leucine; Glutaminyl-Asparaginyl-Leucine; Glutamyl-Glutamate; Glutamyl-Isoleucyl-Lysine; Glutamyl-Leucine; Glutamyl-Methionine; Glutamyl-Methioninyl-Histidine; Glutamyl-Threonine; Glutamyl-Threonyl-Lysine; Glutamyl-Tryptophanyl-Alanine; Glycyl-Histidyl-Asparagine; Glycyl-Histidyl-Lysine; Glycyl-Lysyl-Cysteine; Glycyl-Lysyl-Phenylalanine; Glycyl-Tyrosyl-Lysine; Glycyl-Valyl-Histidine; Histidyl-Arginyl-Cysteine; Histidyl-Arginyl-Serine; Histidyl-Aspartate; Histidyl-Cystyl-Cysteine; Histidyl-Glutaminyl-Alanine; Histidyl-Glutamate; Histidyl-Glutamyl-Glutamine; Histidyl-Lysyl-Lysine; Histidyl-Histidyl-Lysine; Histidyl-Lysyl-Alanine; Histidyl-Lysyl-Glutamate; Histidyl-Lysyl-Isoleucine; Histidyl-Lysyl-Threonine; Histidyl-Lysyl-Valine; Histidyl-Methionine; Histidyl-Methionyl-Glutamine; Histidyl-Phenylalanyl-Arginine; Histidyl-Prolyl-Lysine; Histidyl-Tryptophanyl-Histidine; Isoleucyl-Arginyl-Isoleucine; Isoleucyl-Asparaginyl-Histidine; Isolecyl-Aspartate; Isolecyl-Glutaminyl-Glutamate; Isolecyl-Glycyl-Arginine; Isolecyl-Prolyl-Lysine; Isolecyl-Seryl-Arginine; Isolecyl-Tryptophanyl-Tyrosine; Leucyl-Alanyl-Arginine; Leucyl-Asparaginyl-Aspartate; Leucyl-Aspartyl-Lysine; Leucyl-Leucyl-Tryptophan; Leucyl-Proline; Leucyl-Prolyl-Arginine; Leucyl-Seryl-Tryptophan; Leucyl-Tryptophan; Leucyl-Tryptophanyl-Arginine; Leucyl-Tyrosyl-Tyrosine; Leucyl-Valine; Lysyl-Arginyl-Leucine; Lysyl-Cysteinyl-Histidine; Lysyl-Glutaminyl-Phenylalanine; Lysyl-Glutamyl-Glutamate; Lysyl-Lysyl-Lysine; Lysyl-Phenylalanyl-Isoleucine; Lysyl-Tryptophanyl-Arginine; Lysyl-Tyrosyl-Isoleucine; Lysyl-Valyl-Phenylalanine; Lysyl-Valyl-Tryptophan; Methionyl-Arginyl-Leucine; Methionyl-Asparaginyl-Tyrosine; Methionyl-Glutaminyl-Tyrosine; Methionyl-Glycyl-Arginine; Methionyl-Histidyl-Lysine; Methionyl-Methionyl-Isoleucine; Methionyl-Phenylalanyl-Arginine; Methionyl-Tryptophanyl-Phenylalanine; Phenylalanyl-Asparaginyl-Methionine; Phenylalanyl-Aspartate; Phenylalanyl-Glutaminyl-Phenylalanine; Phenylalanyl-Leucine; Phenylalanyl-Leucyl-Aspartate; Phenylalanyl-Leucyl-Histidine; Phenylalanyl-Lysyl-Alanine; Phenylalanyl-Lysyl-Proline; Phenylalanyl-Phenylalanine; Phenylalanyl-Phenylalaninyl-Asparagine; Phenylalanyl-Phenylalaninyl-Threonine; Phenylalanyl-Prolyl-Arginine; Phenylalanyl-Seryl-Tryptophan; Phenylalanyl-Threonyl-Lysine; Phenylalanyl-Tryptophanyl-Leucine; Phenylalanyl-Tyrosine.
Boundary reactions, extracellular, leaves the system: Phenylalanyl-Tyrosinyl-Glutamine; Phenylalanyl-Tyrosinyl-Lysine; Prolyl-Arginyl-Aspartate; Prolyl-Arginyl-Cysteine; Prolyl-Asparaginyl-Cysteine; Prolyl-Cysteine; Prolyl-Glutaminyl-Proline; Prolyl-Glutamatsyl-Lysine; Prolyl-Histidine; Prolyl-Histidyl-Tyrosine; Prolyl-Leucyl-Arginine; Prolyl-Lysyl-Proline; Prolyl-Phenylalanine; Prolyl-Prolyl-Arginine; Prolyl-Prolyl-Proline; Prolyl-Tryptophanyl-Lysine; Prolyl-Tryptophanyl-Threonine; Prolyl-Valyl-Glutamine; Seryl-Arginyl-Alanine; Seryl-Arginyl-Tryptophan; Seryl-Cysteinyl-Arginine; Seryl-Glycyl-Glutamate; Seryl-Lysyl-Histidine; Seryl-Phenylalanyl-Lysine; Seryl-Tryptophanyl-Histidine; Threonyl-Arginyl-Tyrosine; Threonyl-Asparaginyl-Tyrosine; Threonyl-Glutaminyl-Glutamate; Threonyl-Glutaminyl-Tyrosine; Threonyl-Histidinyl-Histidine; Threonyl-Isoleucyl-Arginine; Threonyl-Methionyl-Arginine; Threonyl-Phenylalanyl-Arginine; Threonyl-Seryl-Arginine; Threonyl-Threonyl-Arginine; Threonyl-Tyrosyl-Methionine; Tryptophanyl-Alanyl-Proline; Tryptophanyl-Arginyl-Alanine; Tryptophanyl-Aspartyl-Aspartate; Tryptophanyl-Glutaminyl-Glutamine; Tryptophanyl-Glutamyl-Glycine; Tryptophanyl-Glutamyl-Leucine; Tryptophanyl-Glutamyl-Proline; Tryptophanyl-Glutamyl-Tyrosine; Tryptophanyl-Glycyl-Leucine; Tryptophanyl-Glycyl-Phenylalanine; Tryptophanyl-Glycyl-Valine; Tryptophanyl-Histidyl-Methionine; Tryptophanyl-Isoleucyl-Lysine; Tryptophanyl-Isoleucyl-Tryptophan; Tryptophanyl-Leucyl-Valine; Tryptophanyl-Lysine; Tryptophanyl-Methionyl-Arginine; Tryptophanyl-Methionyl-Valine; Tryptophanyl-Phenylalanine; Tryptophanyl-Prolyl-Glycine; Tryptophanyl-Prolyl-Leucine; Tryptophanyl-Prolyl-Valine; Tryptophanyl-Seryl-Tyrosine; Tryptophanyl-Threonyl-Glutamate; Tryptophanyl-Threonyl-Isoleucine; Tryptophanyl-Threonyl-Tyrosine; Tryptophanyl-Tyrosyl-Glutamine; Tryptophanyl-Tyrosyl-Tyrosine; Tryptophanyl-Valyl-Aspartate; Tyrosyl-Alanine; Tyrosyl-Alaninyl-Phenylalanine; Tyrosyl-Arginyl-Glutamate; Tyrosyl-Arginyl-Serine; Tyrosyl-Aspartyl-Arginine; Tyrosyl-Cysteinyl-Glycine; Tyrosyl-Cysteinyl-Threonine; Tyrosyl-Glutamate; Tyrosyl-Leucyl-Arginine; Tyrosyl-Phenylalanyl-Tyrosine; Tyrosyl-Threonine; Tyrosyl-Tryptophanyl-Phenylalanine; Tyrosyl-Tyrosine; Tyrosyl-Valyl-Methionine; Valyl-Arginyl-Glycine; Valyl-Histidyl-Asparagine; Valyl-Leucyl-Phenylalanine; Valyl-Lysyl-Tyrosine; Valyl-Phenylalanyl-Arginine; Valyl-Prolyl-Tryptophan; Valyl-Seryl-Arginine; Valyl-Tryptophanyl-Phenylalanine; Valyl-Tryptophanyl-Valine; Valyl-Valine; Tryptophanyl-Glycyl-Aspartate; SM pool; L-Homocystine; core 4; F1alpha; D-Galactosamine; glcnac-alpha-1,4-core 1; Menaquinone-10; Menaquinone-11; Menaquinone-7; Menaquinone-9; de-Fuc form of PA6 (wo peptide linkage); lipoamide; N-acetylgalactosamine; N-acetylneuraminate; creatine-phosphate; cis-aconitate; azelaic acid; phosphatidate-LD-TAG pool; O-methylhippurate; glycogenin G4G4; 3alpha,7alpha-dihydroxy-5beta-cholestanate; 3alpha,7alpha,12alpha-trihydroxy-5beta-cholestanate; 5beta-cholestane-3alpha,7alpha,26-triol; 7alpha-hydroxycholest-4-en-3-one; 7alpha,12alpha-dihydroxycholest-4-en-3-one; 7-Ketolithocholate; 2-oxobutyrate; Glutarate; D-gluconic acid; fumarate; Glycylleucine; Glycyl-Phenylalanine; Glycylproline; malate; PPi; indoleacetate; NH4+; galactitol; D-glucarate; glucuronate; maltohexaose; putrescine; spermidine; xanthine; 4-hydroxybenzoate; 3,4-dihydroxyphenylacetate; Menaquinone-8; Indole; Methanethiol; phenylpyruvate; tyramine; 2-hydroxyphenylacetate; lanosterol; vanillylmandelate; glyoxalate; 2-methylbutyrylglycine; 3-methylcrotonoylglycine; isovalerylglycine; N-Acetyl-Tyrosine; Succinylacetone.
Boundary reactions, extracellular, leaves the system: Vanil-Lactate; N-Acetylvanilalanine; 2-Hydroxy-3-Methyl-Valerate; 2-Hydroxy-Isovalerate; 2-Methyl-3-Hydroxy-Butyrate; 2-Methyl-3-Hydroxy-Valerate; 3-Hydroxy-3-Methyl-Glutarate; 3-Methyl-Glutaconate; 3-Methyl-Glutarate; Propionyl-Glycine; Mevalonate-Lactone; Tiglyl Glycine; 3-Hydroxy-Glutarate; Glutaconate; 3-Hydroxyisovaleric Acid; 3-Hydroxy-Adipate; 3-Hydroxy-Sebacic Acid; 3-Hydoxy-Suberic Acid; 5-Hydroxyhexanoic Acid; 7-Hydroxy-Octanoate; Ethylmalonic Acid; Hexanoyl-Glycine; Methyl-Succinate; Suberyl-Glycine; 4-Hydroxy-Butyrate; 2-Hydroxy-Isocaproate; 2-Hydroxy-Glutarate; 7Z,10Z-Hexadecadienoic Acid; (Z,Z,Z)-7,10,13-Hexadecatrienoic Acid; Trans-Delta-2-Heptadecanoic Acid; Trans,Cis,Cis-2,11,14-Eicosatrienoic Acid; 5,8,11,14,17-Eicosapentenoic Acid; isobutyrylglycine; N-acetyl-L-cysteine; 4-coumarate; succinate semialdehyde; 15(R)-HEPE; ecgonine-methyl ester; 12-hydroxy-arachidonate; 18-hydroxy-arachidonate; squalene; 5-guanidino-2-oxopentanoate; 4-androstene-3,17-dione; dehydroepiandrosterone; 16alpha-hydroxydehydroepiandrosterone; 5alpha-androstane-3,17-dione; 5alpha-androstane-3alpha,17beta-diol; estrone; 2-hydroxyestrone; 2-hydroxyestradiol-17beta; 2-methoxyestrone; 2-methoxyestradiol-17beta; 21-hydroxyallopregnanolone; 11-deoxycortisol; 11-deoxycorticosterone; pregnenolone; allopregnanolone; 17alpha-hydroxyprogesterone; 17alpha-hydroxypregnenolone; 5alpha-pregnane-3,20-dione; cholesterol-ester-palm; pregnenolone sulfate; 17alpha-hydroxypregnenolone sulfate; 24-hydroxycholesterol; 26-hydroxycholesterol; 25-hydroxycholesterol; desmosterol; cholesterol-sulfate; 3-iodo-L-tyrosine; 3,5-diiodo-L-tyrosine; 13-cis-retinoate; 9-cis-retinoate; 2,5-dihydroxybenzoate; 3,4-dihydroxymandelate; formyl-N-acetyl-5-methoxykynurenamine; peroxynitrite; (18R)-HEPE; 5(S)-HEPE; 5,15-DiHETE; 15-deoxy-prostaglandin J2; 11-dehydro-thromboxane B2; 4-hydroxy-2-nonenal; homocysteine-thiolactone; gamma-glutamyl-cysteine; N8-acetylspermidine; 5-methoxytryptophol; melatonin; 6-hydroxymelatonin; tryptamine; picolinic acid; N-methylsalsolinol; salsolinol; uroporphyrin I; N-methylhistamine; porphobilinogen; 1,3-diaminopropane; methylamine; propane-1,2-diol; S-adenosylmethioninamine; L-xylulose; D-xylulose; malonic-dialdehyde; sphingosine; hexadecenoylcarnitine(9); imidazole-4-acetate; 5-hydroxytryptophol; 5,10-methylene-THF; protoporphyrin; aminoacetone; quinonoid dihydrobiopterin; sphinganine; selenomethionine; N1-acetylspermidine; calcitriol; (2S)-pristanic acid; 12,13-hydroxyoctadec-9(z)-enoate; 9,10-hydroxyoctadec-12(Z)-enoate; fructose-1,6-bisphosphate; cocaine; 5-amino-2-oxopentanoic acid; Very Low Density Lipoprotein; Intermediate Density Lipoprotein; Low Density Lipoprotein; High Density Lipoprotein; apoB100; apoC1; apoC2; apoC3; apoE; Dopamine 4-O-Sulphate; Dopamine-4-O-Glucuronide; Dopamine-3-O-Glucuronide; 4-S-Glutathionyl-5,6-Dihydroxyindoline; 5-S-Cysteinyldopamine; 5-S-glutathionyl-dopamine; 6,7-dihydroxy-1,2,3,4-tetrahydroisoquinoline; 1,2-dehydrosalsolinol; GD3; glucosylceramide pool; GM3; CMP-N-acetylneuraminate; GD2; GD1a; 3,4-Dihydroxyphenylethanol; PI pool; 12(S)-HHT; 5-S-glutathionyl-L-dopa; 5-S-Cysteinylglycine Dopa; 5-S-cysteinyldopa; Galactosyl Glucosyl Ceramide.
Boundary reactions, extracellular, leaves the system: GA1; GM1alpha; GM2alpha; Ganglioside Gm1; GM1b; GD1b; GT1b; NADH; 12-Dehydrocholic acid; 12-Oxodeoxycholic acid; 12oxo-3alpha,7alpha-Dihydroxy-5beta-cholan-24-oic acid; 3-Dehydrochenodeoxychollyc acid; 7oxo-3alpha-hydroxy-5beta-cholan-24-oic acid; 3-Dehydrocholic acid; 3oxo-7alpha,12alpha-Dihydroxy-5beta-cholan-24-oic acid; 3-dehydro-Deoxycholate; 3-dehydro-Lithocholate; 7-Dehydrochenodeoxycholic acid; 7oxo-3alpha-hydroxy-5beta-cholan-24-oic acid; 7-Dehydrocholic acid; 7-Oxodeoxycholic acid; 7oxo-3alpha,12alpha-Dihydroxy-5beta-cholan-24-oic acid; Cholic acid-24glucuronide, CA-24G; Cholic acid 3-sulfate; Chenodeoxycholic acid-24glucuronide, CDCA-24G; Chenodeoxycholic acid-3glucuronide, CDCA-3G; Coprostanol; Deoxycholic acid-24glucuronide, CDA-24G; Deoxycholic acid-3glucuronide, CDA-3G; Deoxycholic acid 3-sulfate; Glycocholic acid 3-sulfate; Glycochenodeoxycholic acid 3-sulfate; Glycodeoxycholic acid 3-sulfate; Glycoursodeoxycholic acid 3-sulfate; Hyocholic acid-24glucuronide, HCA-24G; Hyocholic acid-6glucuronide, HCA-6G; Hyodeoxycholic acid-24glucuronide, HDCA-24G; Hyodeoxycholic acid-6glucuronide, HDCA-6G; Hyocholic acid; gamma-Muricholate; Isochenodeoxycholic acid; 3beta,7alpha-Dihydroxy-5beta-cholanic acid; Isochenodeoxycholic acid; 3beta,7alpha,12alpha-Trihydroxy-5beta-cholanic acid; Lithocholic acid-24glucuronide, CDCA-24G; Lithocholic acid-3glucuronide, CDCA-3G; Lithocholic acid 3-sulfate; Taurocholic acid 3-sulfate; Taurochenodeoxycholic acid 3-sulfate; Taurodeoxycholic acid 3-sulfate; Taurohyocholic acid; N-(3alpha,6alpha,7alpha-Trihydroxy-5beta-cholan-24-oyl)taurine; Tauroursodeoxycholic acid 3-sulfate; Ursocholic acid; 3alpha,7beta,12alpha-Trihydroxy-5beta-cholan-24-oic acid; 3alpha,7beta,12alpha-Trihydroxy-5beta-cholanic acid; 7beta-Hydroxyisocholic acid; 7-Epicholic acid; Ursodeoxycholic acid 3-sulfate; 12-HT or M-VI, 12-hydroxy tacrolimus; 13,31-O-Didesmethyl-tacrolimus; 13-O-desmethyl tacrolimus, 13-DMT or M-I; 1,4-Dihydroxy-midazolam; 13,15-O-didesmethyl tacrolimus; 15,31-O-Didesmethyl-tacrolimus; 15-DMT or M-III, 15-O-desmethyl tacrolimus; 1-hydroxy S-ibuprofen; 1-hydroxy S-ibuprofen-glucuronide; 1'-OH-midazolam-glucuronide; 1'-OH-midazolam; 2-hydroxy-atorvastatin-acid / ortho-hydroxy-atorvastatin acid; 2-hydroxy-atorvastatin-acyl-glucuronide; 2-hydroxy-atorvastatin-lactone / ortho-hydroxy-atorvastatin lactone; 2-hydroxy-atorvastatin-lactone-glucuronide; 2-hydroxy-R-ibuprofen; 2-hydroxy-S-ibuprofen; 2-hydroxy S-ibuprofen-glucuronide; 31-DMT or M-II, 31-O-desmethyl tacrolimus; 3'-alpha,5'beta-dihydroxy-pravastatin / 3'-alpha5'beta6'beta-trihydroxy pravastatin; 3',5'-dihydrodiol-simvastatin-lactone form; 3-hydroxy R-ibuprofen; 3-hydroxy S-ibuprofen; 3-hydroxy S-ibuprofen-glucuronide; 3''-hydroxy-lovastatin acid form; 3'-S-hydroxy-pravastatin; 3'-S-hydroxy-pravastatin-tetranor; 3'-hydroxy-simvastatin-acid form; 3-alpha-iso-pravastatin; 3-hydroxy-acetaminophen; 4-beta-OH-gliclazide; 4-hydroxy-atorvastatin-acid / para-hydroxy-atorvastatin acid; 4-hydroxy-atorvastatin-lactone / para-hydroxy-atorvastatin lactone; 4-OH-midazolam-glucuronide; 4-OH-midazolam; 3-keto-5,6,-dihydroxy-pravastatin; 5,6-epoxy-3-alpha-iso-pravastatin; 5-hydroxy-fluvastatin; 5-hydroxy-fluvastatin-glucuronide; 6-alpha-OH-gliclazide; 6-beta-OH-gliclazide; 6-beta-OH-gliclazide-glucuronide; 6'-beta-carboxy-simvastatin-acid form; 6-epipravastatin; 6'-beta-hydroxy-lovastatin lactone form; 6'-beta-hydroxy-methyl-simvastatin-acid form; 6'-beta-hydroxy simvastatin acid; 6'-exomethylene-lovastatin-acid form; 6'-exomethylene-lovastatin lactone form; 6-hydroxy-fluvastatin; 6-hydroxy-fluvastatin-glucuronide; 7-alpha-OH-gliclazide; 7-beta-OH-gliclazide; 7-beta-OH-gliclazide-glucuronide; 7-hydroxy-3-alpha-iso-pravastatin; acetaminophen/paracetamol; Acetaminophen glucuronide; acetaminophen-glutathione-conjugate; allopurinol; AM19 (cyclosporine); AM1A4N (cyclosporine); AM1Ac (cyclosporine); AM1A (cyclosporine); AM1AL (cyclosporine); AM1c4N9 (cyclosporine); AM1c9 (cyclosporine); AM1c (cyclosporine); AM1c-glucuronide (cyclosporine); AM1 (cyclosporine); AM4N9 (cyclosporine); AM4N (cyclosporine); AM9 (cyclosporine); atorvastatin-acid; atorvastatin-lactone; R-carboxy ibuprofen; S-carboxy ibuprofen; S-carboxy ibuprofen glucuronide; carboxy-gliclazide; cerivastatin; cerivastatin-M1; cerivastatin-M23; cerivastatin-M24; cyclosporine; cyclosporine-sulphate; cysteine-conjugate-acetaminophen; deoxy-fluvastatin-dinor; N-desisopropyl-fluvastatin; dehydro-gliclazide; desacyl dehydro-pravastatin; 31-O-Desmethyl,19-Hydroxy,37, 39-Epoxy-tacrolimus; fluvastatin; des-isopropyl-dihydro-fluvastatin-tetranor; des-isopropyl-dihydro-fluvastatin-tetranor-glucuronide; glucuronide-conjugate of 3-methoxy-acetaminophen; Gliclazide; glucuronide-thiomethyl-acetaminophen conjugate; ibuprofen-R; ibuprofen-S; ibuprofen acyl glucuronide; 3'-hydroxy-iso-delta-4',5'-hydroxy acid form of lovastatin; Losartan-E3174/ losartan-M6; Losartan; Losartan-N1-glucuronide; Losartan-M1; Losartan-M2; Losartan-M4 (glucuronide derivative).
Boundary reactions, extracellular, leaves the system: Losartan-M5; Losartan-N2-glucuronide / Losartan-M7; lovastatin lactone form; Midazolam; Midazolam-glucuronide; acetaminophen-mercapturate-conjugate/N-acetyl-cysteine-acetaminophen; Methyl-hydroxy-gliclazide; N-desmethyl-rosuvastatin; acid metabolite of nifedipine; lactone form of nifedipine; Nitropyridine metabolite of nifedipine; hydroxy metabolite of nifedipine; oxypurinol; oxypurinol-1-riboside; oxypurinol-7-riboside; des-isoproylpropionic-acid-fluvastatin; pitavastatin; pitavastatin-lactone; pitavastatin-M3; pravastatin; pravastatin glucuronide; rosuvastatin; rosuvastatin-5S-lactone; sulphate-conjugate-3-methoxy-acetaminophen; simvastatin lactone form; simvastatin dihydroxy acid form; sulphate-conjugate of thiomethyl-acetaminophen; sulphate-conjugate-acetaminophen; Tacrolimus; taurine conjugate of S-ibuprofen; threo-isomer of fluvastain; trans-lactone-fluvastatin; Torasemide; Torasemide-M1; Torasemide-M3; Torasemide-M5; triol metabolite of pravastatin; thiomethyl-sulphoxide-acetaminophen-glucuronide; thiomethyl-sulphoxide-acetaminophen-sulphate; 1-alpha,25-dihydroxyvitamin D2; 2-arachidonoylglycerol; TAG-chylomicron pool; 1,2-diacylglycerol-chylomicron pool; fatty acid-chylomicron pool; 1-acylglycerol-chylomicron pool; 1,2-diacylglycerol-VLDL pool; fatty acid-VLDL pool; 1-acylglycerol-VLDL pool; fatty acid-uptake pool; (10Z)-heptadecenoic acid; (11Z,14Z)-eicosadienoic acid; (11Z,14Z,17Z)-eicosatrienoic acid; (13Z)-eicosenoic acid; (13Z)-octadecenoic acid; (13Z,16Z)-docosadienoic acid; (7Z)-octadecenoic acid; (7Z)-tetradecenoic acid; 10,13,16,19-docosatetraenoic acid; 10,13,16-docosatriynoic acid; 12,15,18,21-tetracosatetraenoic acid; 13,16,19-docosatrienoic acid; 7-palmitoleic acid; 8,11-eicosadienoic acid; 9-eicosenoic acid; 9-heptadecylenic acid; cis-cetoleic acid; heneicosanoic acid; mead acid; nonadecylic acid; physeteric acid; tricosanoic acid; tridecylic acid; ximenic acid; bile-PC pool; retinyl palmitate; Li+; guanidine; metformin; quinidine; cimetidine; biomass; chenodiol; LacCer pool; Chylomicron Lipoprotein; steroids; xenobiotics; arachidonate derivatives; 1,2-diacylglycerol-LD-PC pool; N-formyl-L-glutamate; alpha-muricholic acid; beta-muricholic acid; dehydrocholic acid; tauro-alpha-muricholic acid; omega-muricholic acid; taurohyocholic acid; glycohyocholic acid; glycohyodeoxycholic acid; glycodehydrocholic acid; hyocholic acid; tauro-omega-muricholic acid; tauro-beta-muricholic acid; murideoxycholic acid; taurodehydrocholic acid; tauro-hyodeoxycholic acid; (2R)-pristanic acid.
Boundary reactions, extracellular, both ways: glucose; linoleate; linolenate; histidine; isoleucine; leucine; lysine; methionine; phenylalanine; threonine; tryptophan; valine; H2O; O2; glutamine; tyrosine; arginine; glycine; serine; Pi; sulfate; Fe2+; Na+; HCO3-; zinc; K+; Ca2+; choline; ethanolamine; Fe3+; biotin; pyruvate; riboflavin; pyridoxine; pantothenate; folate; chloride; alpha-tocopherol; gamma-tocopherol; thiamin; lipoic acid; aquacob(III)alamin; cholesterol; L-carnitine; inositol; cystine; nicotinamide; retinoate; palmitate; stearate; oleate; Mg2+; Cu2+.

Subsystem: Exchange/demand reactions